A KEGG organism pathway
Organism: Helicobacter bilis (Prokaryotes > Bacteria > Campylobacterota > Helicobacter)
The steps and any description are KEGG's general ones. This genome's genes are matched to them by orthology.

[Reaction sequence 1 (genes listed for only part of it)]
(1) Acetyl-CoA => Malonyl-CoA. ATP + Acetyl-CoA + HCO3- <=> ADP + Orthophosphate + Malonyl-CoA (R00742, EC 6.4.1.2). Catalysed by acetyl-CoA carboxylase, biotin carboxylase subunit: XJ32_07550, XJ32_10610; acetyl-CoA carboxylase carboxyl transferase subunit alpha: XJ32_04890; acetyl-CoA carboxylase carboxyl transferase subunit beta: XJ32_00370; acetyl-CoA carboxylase biotin carboxyl carrier protein: XJ32_07555, XJ32_10605.
(2) Malonyl-CoA => Malonyl-[acyl-carrier protein]. Malonyl-CoA + Acyl-carrier protein <=> CoA + Malonyl-[acyl-carrier protein] (R01626, EC 2.3.1.39). Catalysed by [acyl-carrier-protein] S-malonyltransferase: XJ32_01300.
(3) From the substrate of step 1: Acetyl-CoA => Acetyl-[acyl-carrier protein]. Reaction R01624. No gene is listed for this step.
(4) Acetyl-[acyl-carrier protein] + Malonyl-[acyl-carrier protein] => Acetoacetyl-[acp]. Acetyl-[acyl-carrier protein] + Malonyl-[acyl-carrier protein] <=> Acetoacetyl-[acp] + CO2 + Acyl-carrier protein (R04355, EC 2.3.1.179). Catalysed by 3-oxoacyl-[acyl-carrier-protein] synthase II: XJ32_04895.
* Alternative to steps 3-4: Acetyl-CoA + Malonyl-[acyl-carrier protein] => Acetoacetyl-[acp]. Acetyl-CoA + Malonyl-[acyl-carrier protein] <=> Acetoacetyl-[acp] + CoA + CO2 (R10707, EC 2.3.1.180). Catalysed by 3-oxoacyl-[acyl-carrier-protein] synthase III: XJ32_06500.

[Further reactions]
* Acetoacetyl-[acp] => (3R)-3-Hydroxybutanoyl-[acyl-carrier protein]. (3R)-3-Hydroxybutanoyl-[acyl-carrier protein] + NADP+ <=> Acetoacetyl-[acp] + NADPH + H+ (R04533, EC 1.1.1.100). Catalysed by 3-oxoacyl-[acyl-carrier protein] reductase: XJ32_10970.
* (3R)-3-Hydroxybutanoyl-[acyl-carrier protein] => But-2-enoyl-[acyl-carrier protein]. (3R)-3-Hydroxybutanoyl-[acyl-carrier protein] <=> But-2-enoyl-[acyl-carrier protein] + H2O (R04428, EC 4.2.1.59). Catalysed by 3-hydroxyacyl-[acyl-carrier-protein] dehydratase: XJ32_11245.
* Butyryl-[acp] + Malonyl-[acyl-carrier protein] => 3-Oxohexanoyl-[acp]. Butyryl-[acp] + Malonyl-[acyl-carrier protein] <=> 3-Oxohexanoyl-[acp] + CO2 + Acyl-carrier protein (R04952, EC 2.3.1.179). Catalysed by 3-oxoacyl-[acyl-carrier-protein] synthase II: XJ32_04895.
* 3-Oxohexanoyl-[acp] => (3R)-3-Hydroxyhexanoyl-[acyl-carrier protein]. (3R)-3-Hydroxyhexanoyl-[acyl-carrier protein] + NADP+ <=> 3-Oxohexanoyl-[acp] + NADPH + H+ (R04953, EC 1.1.1.100). Catalysed by 3-oxoacyl-[acyl-carrier protein] reductase: XJ32_10970.
* (3R)-3-Hydroxyhexanoyl-[acyl-carrier protein] => trans-Hex-2-enoyl-[acp]. (3R)-3-Hydroxyhexanoyl-[acyl-carrier protein] <=> trans-Hex-2-enoyl-[acp] + H2O (R04954, EC 4.2.1.59). Catalysed by 3-hydroxyacyl-[acyl-carrier-protein] dehydratase: XJ32_11245.
* Hexanoyl-[acp] + Malonyl-[acyl-carrier protein] => 3-Oxooctanoyl-[acp]. Hexanoyl-[acp] + Malonyl-[acyl-carrier protein] <=> 3-Oxooctanoyl-[acp] + CO2 + Acyl-carrier protein (R04957, EC 2.3.1.179). Catalysed by 3-oxoacyl-[acyl-carrier-protein] synthase II: XJ32_04895.
* 3-Oxooctanoyl-[acp] => (3R)-3-Hydroxyoctanoyl-[acyl-carrier protein]. (3R)-3-Hydroxyoctanoyl-[acyl-carrier protein] + NADP+ <=> 3-Oxooctanoyl-[acp] + NADPH + H+ (R04536, EC 1.1.1.100). Catalysed by 3-oxoacyl-[acyl-carrier protein] reductase: XJ32_10970.
* (3R)-3-Hydroxyoctanoyl-[acyl-carrier protein] => trans-Oct-2-enoyl-[acp]. (3R)-3-Hydroxyoctanoyl-[acyl-carrier protein] <=> trans-Oct-2-enoyl-[acp] + H2O (R04537, EC 4.2.1.59). Catalysed by 3-hydroxyacyl-[acyl-carrier-protein] dehydratase: XJ32_11245.
* Octanoyl-[acp] + Malonyl-[acyl-carrier protein] => 3-Oxodecanoyl-[acp]. Octanoyl-[acp] + Malonyl-[acyl-carrier protein] <=> 3-Oxodecanoyl-[acp] + CO2 + Acyl-carrier protein (R04960, EC 2.3.1.179). Catalysed by 3-oxoacyl-[acyl-carrier-protein] synthase II: XJ32_04895.
* 3-Oxodecanoyl-[acp] => (3R)-3-Hydroxydecanoyl-[acyl-carrier protein]. (3R)-3-Hydroxydecanoyl-[acyl-carrier protein] + NADP+ <=> 3-Oxodecanoyl-[acp] + NADPH (R04534, EC 1.1.1.100). Catalysed by 3-oxoacyl-[acyl-carrier protein] reductase: XJ32_10970.
* (3R)-3-Hydroxydecanoyl-[acyl-carrier protein] => trans-Dec-2-enoyl-[acp]. (3R)-3-Hydroxydecanoyl-[acyl-carrier protein] <=> trans-Dec-2-enoyl-[acp] + H2O (R04535, EC 4.2.1.59). Catalysed by 3-hydroxyacyl-[acyl-carrier-protein] dehydratase: XJ32_11245.
* Decanoyl-[acp] + Malonyl-[acyl-carrier protein] => 3-Oxododecanoyl-[acp]. Decanoyl-[acp] + Malonyl-[acyl-carrier protein] <=> 3-Oxododecanoyl-[acp] + CO2 + Acyl-carrier protein (R04963, EC 2.3.1.179). Catalysed by 3-oxoacyl-[acyl-carrier-protein] synthase II: XJ32_04895.
* 3-Oxododecanoyl-[acp] => (3R)-3-Hydroxydodecanoyl-[acyl-carrier protein]. (3R)-3-Hydroxydodecanoyl-[acyl-carrier protein] + NADP+ <=> 3-Oxododecanoyl-[acp] + NADPH + H+ (R04964, EC 1.1.1.100). Catalysed by 3-oxoacyl-[acyl-carrier protein] reductase: XJ32_10970.
* (3R)-3-Hydroxydodecanoyl-[acyl-carrier protein] => trans-Dodec-2-enoyl-[acp]. (3R)-3-Hydroxydodecanoyl-[acyl-carrier protein] <=> trans-Dodec-2-enoyl-[acp] + H2O (R04965, EC 4.2.1.59). Catalysed by 3-hydroxyacyl-[acyl-carrier-protein] dehydratase: XJ32_11245.
* Dodecanoyl-[acyl-carrier protein] + Malonyl-[acyl-carrier protein] => 3-Oxotetradecanoyl-[acp]. Dodecanoyl-[acyl-carrier protein] + Malonyl-[acyl-carrier protein] <=> 3-Oxotetradecanoyl-[acp] + CO2 + Acyl-carrier protein (R04726, EC 2.3.1.179). Catalysed by 3-oxoacyl-[acyl-carrier-protein] synthase II: XJ32_04895.
* 3-Oxotetradecanoyl-[acp] => (3R)-3-Hydroxytetradecanoyl-[acyl-carrier protein]. (3R)-3-Hydroxytetradecanoyl-[acyl-carrier protein] + NADP+ <=> 3-Oxotetradecanoyl-[acp] + NADPH + H+ (R04566, EC 1.1.1.100). Catalysed by 3-oxoacyl-[acyl-carrier protein] reductase: XJ32_10970.
* (3R)-3-Hydroxytetradecanoyl-[acyl-carrier protein] => trans-Tetradec-2-enoyl-[acp]. (3R)-3-Hydroxytetradecanoyl-[acyl-carrier protein] <=> trans-Tetradec-2-enoyl-[acp] + H2O (R04568, EC 4.2.1.59). Catalysed by 3-hydroxyacyl-[acyl-carrier-protein] dehydratase: XJ32_11245.
* Tetradecanoyl-[acp] + Malonyl-[acyl-carrier protein] => 3-Oxohexadecanoyl-[acp]. Tetradecanoyl-[acp] + Malonyl-[acyl-carrier protein] <=> 3-Oxohexadecanoyl-[acp] + CO2 + Acyl-carrier protein (R04968, EC 2.3.1.179). Catalysed by 3-oxoacyl-[acyl-carrier-protein] synthase II: XJ32_04895.
* 3-Oxohexadecanoyl-[acp] => (3R)-3-Hydroxypalmitoyl-[acyl-carrier protein]. (3R)-3-Hydroxypalmitoyl-[acyl-carrier protein] + NADP+ <=> 3-Oxohexadecanoyl-[acp] + NADPH + H+ (R04543, EC 1.1.1.100). Catalysed by 3-oxoacyl-[acyl-carrier protein] reductase: XJ32_10970.
* (3R)-3-Hydroxypalmitoyl-[acyl-carrier protein] => trans-Hexadec-2-enoyl-[acp]. (3R)-3-Hydroxypalmitoyl-[acyl-carrier protein] <=> trans-Hexadec-2-enoyl-[acp] + H2O (R04544, EC 4.2.1.59). Catalysed by 3-hydroxyacyl-[acyl-carrier-protein] dehydratase: XJ32_11245.
* Hexadecanoyl-[acp] => 3-Oxostearoyl-[acp]. Hexadecanoyl-[acp] + Malonyl-[acyl-carrier protein] <=> 3-Oxostearoyl-[acp] + Acyl-carrier protein + CO2 (R07762, EC 2.3.1.179). Catalysed by 3-oxoacyl-[acyl-carrier-protein] synthase II: XJ32_04895.
* 3-Oxostearoyl-[acp] => (3R)-3-Hydroxyoctadecanoyl-[acyl-carrier protein]. 3-Oxostearoyl-[acp] + NADPH + H+ <=> (3R)-3-Hydroxyoctadecanoyl-[acyl-carrier protein] + NADP+ (R07763, EC 1.1.1.100). Catalysed by 3-oxoacyl-[acyl-carrier protein] reductase: XJ32_10970.
* (3R)-3-Hydroxyoctadecanoyl-[acyl-carrier protein] => (2E)-Octadecenoyl-[acp]. (3R)-3-Hydroxyoctadecanoyl-[acyl-carrier protein] <=> (2E)-Octadecenoyl-[acp] + H2O (R07764, EC 2.3.1.-, 4.2.1.-). Catalysed by 3-hydroxyacyl-[acyl-carrier-protein] dehydratase: XJ32_11245.

This pathway is Fatty acid metabolism - Helicobacter bilis.
KEGG pathway hbl01212
Class: Pathway map

[Modules complete in this genome]
* Fatty acid biosynthesis, initiation (M00082)
